One subsystem of The Consensus Genome-Scale Metabolic Model of Yeast (hongzhonglu/digital_cell_course), a genome-scale metabolic model of Saccharomyces cerevisiae S288C: 80 reactions and 1 gene.

reaction | equation | compartment | EC | gene rule | PMID
inositolphosphotransferase (PI (1-16:0, 2-16:1) MIPC-A (C24)) | mannosylinositol phosphorylceramide A (C24) [Golgi] + 1-phosphatidyl-1D-myo-inositol (1-16:0, 2-16:1) [Golgi membrane] => inositol phosphomannosylinositol phosphoceramide A (C24) [Golgi] + diglyceride (1-16:0, 2-16:1) [Golgi membrane] | several | 2.-.-.- | IPT1 [YDR072C] | 18296751, 9368028
inositolphosphotransferase (PI (1-16:1, 2-16:1) MIPC-A (C24)) | mannosylinositol phosphorylceramide A (C24) [Golgi] + 1-phosphatidyl-1D-myo-inositol (1-16:1, 2-16:1) [Golgi membrane] => inositol phosphomannosylinositol phosphoceramide A (C24) [Golgi] + diglyceride (1-16:1, 2-16:1) [Golgi membrane] | several | 2.-.-.- | IPT1 [YDR072C] | 18296751, 9368028
inositolphosphotransferase (PI (1-18:0, 2-16:1) MIPC-A (C24)) | mannosylinositol phosphorylceramide A (C24) [Golgi] + 1-phosphatidyl-1D-myo-inositol (1-18:0, 2-16:1) [Golgi membrane] => inositol phosphomannosylinositol phosphoceramide A (C24) [Golgi] + diglyceride (1-18:0, 2-16:1) [Golgi membrane] | several | 2.-.-.- | IPT1 [YDR072C] | 18296751, 9368028
inositolphosphotransferase (PI (1-18:1, 2-16:1) MIPC-A (C24)) | mannosylinositol phosphorylceramide A (C24) [Golgi] + 1-phosphatidyl-1D-myo-inositol (1-18:1, 2-16:1) [Golgi membrane] => inositol phosphomannosylinositol phosphoceramide A (C24) [Golgi] + diglyceride (1-18:1, 2-16:1) [Golgi membrane] | several | 2.-.-.- | IPT1 [YDR072C] | 18296751, 9368028
inositolphosphotransferase (PI (1-16:0, 2-18:1) MIPC-A (C24)) | mannosylinositol phosphorylceramide A (C24) [Golgi] + 1-phosphatidyl-1D-myo-inositol (1-16:0, 2-18:1) [Golgi membrane] => inositol phosphomannosylinositol phosphoceramide A (C24) [Golgi] + diglyceride (1-16:0, 2-18:1) [Golgi membrane] | several | 2.-.-.- | IPT1 [YDR072C] | 18296751, 9368028
inositolphosphotransferase (PI (1-16:1, 2-18:1) MIPC-A (C24)) | mannosylinositol phosphorylceramide A (C24) [Golgi] + 1-phosphatidyl-1D-myo-inositol (1-16:1, 2-18:1) [Golgi membrane] => inositol phosphomannosylinositol phosphoceramide A (C24) [Golgi] + diglyceride (1-16:1, 2-18:1) [Golgi membrane] | several | 2.-.-.- | IPT1 [YDR072C] | 18296751, 9368028
inositolphosphotransferase (PI (1-18:0, 2-18:1) MIPC-A (C24)) | mannosylinositol phosphorylceramide A (C24) [Golgi] + 1-phosphatidyl-1D-myo-inositol (1-18:0, 2-18:1) [Golgi membrane] => inositol phosphomannosylinositol phosphoceramide A (C24) [Golgi] + diglyceride (1-18:0, 2-18:1) [Golgi membrane] | several | 2.-.-.- | IPT1 [YDR072C] | 18296751, 9368028
inositolphosphotransferase (PI (1-18:1, 2-18:1) MIPC-A (C24)) | mannosylinositol phosphorylceramide A (C24) [Golgi] + 1-phosphatidyl-1D-myo-inositol (1-18:1, 2-18:1) [Golgi membrane] => inositol phosphomannosylinositol phosphoceramide A (C24) [Golgi] + diglyceride (1-18:1, 2-18:1) [Golgi membrane] | several | 2.-.-.- | IPT1 [YDR072C] | 18296751, 9368028
inositolphosphotransferase (PI (1-16:0, 2-16:1) MIPC-A (C26)) | mannosylinositol phosphorylceramide A (C26) [Golgi] + 1-phosphatidyl-1D-myo-inositol (1-16:0, 2-16:1) [Golgi membrane] => inositol phosphomannosylinositol phosphoceramide A (C26) [Golgi] + diglyceride (1-16:0, 2-16:1) [Golgi membrane] | several | 2.-.-.- | IPT1 [YDR072C] | 18296751, 9368028
inositolphosphotransferase (PI (1-16:1, 2-16:1) MIPC-A (C26)) | mannosylinositol phosphorylceramide A (C26) [Golgi] + 1-phosphatidyl-1D-myo-inositol (1-16:1, 2-16:1) [Golgi membrane] => inositol phosphomannosylinositol phosphoceramide A (C26) [Golgi] + diglyceride (1-16:1, 2-16:1) [Golgi membrane] | several | 2.-.-.- | IPT1 [YDR072C] | 18296751, 9368028
inositolphosphotransferase (PI (1-18:0, 2-16:1) MIPC-A (C26)) | mannosylinositol phosphorylceramide A (C26) [Golgi] + 1-phosphatidyl-1D-myo-inositol (1-18:0, 2-16:1) [Golgi membrane] => inositol phosphomannosylinositol phosphoceramide A (C26) [Golgi] + diglyceride (1-18:0, 2-16:1) [Golgi membrane] | several | 2.-.-.- | IPT1 [YDR072C] | 18296751, 9368028
inositolphosphotransferase (PI (1-18:1, 2-16:1) MIPC-A (C26)) | mannosylinositol phosphorylceramide A (C26) [Golgi] + 1-phosphatidyl-1D-myo-inositol (1-18:1, 2-16:1) [Golgi membrane] => inositol phosphomannosylinositol phosphoceramide A (C26) [Golgi] + diglyceride (1-18:1, 2-16:1) [Golgi membrane] | several | 2.-.-.- | IPT1 [YDR072C] | 18296751, 9368028
inositolphosphotransferase (PI (1-16:0, 2-18:1) MIPC-A (C26)) | mannosylinositol phosphorylceramide A (C26) [Golgi] + 1-phosphatidyl-1D-myo-inositol (1-16:0, 2-18:1) [Golgi membrane] => inositol phosphomannosylinositol phosphoceramide A (C26) [Golgi] + diglyceride (1-16:0, 2-18:1) [Golgi membrane] | several | 2.-.-.- | IPT1 [YDR072C] | 18296751, 9368028
inositolphosphotransferase (PI (1-16:1, 2-18:1) MIPC-A (C26)) | mannosylinositol phosphorylceramide A (C26) [Golgi] + 1-phosphatidyl-1D-myo-inositol (1-16:1, 2-18:1) [Golgi membrane] => inositol phosphomannosylinositol phosphoceramide A (C26) [Golgi] + diglyceride (1-16:1, 2-18:1) [Golgi membrane] | several | 2.-.-.- | IPT1 [YDR072C] | 18296751, 9368028
inositolphosphotransferase (PI (1-18:0, 2-18:1) MIPC-A (C26)) | mannosylinositol phosphorylceramide A (C26) [Golgi] + 1-phosphatidyl-1D-myo-inositol (1-18:0, 2-18:1) [Golgi membrane] => inositol phosphomannosylinositol phosphoceramide A (C26) [Golgi] + diglyceride (1-18:0, 2-18:1) [Golgi membrane] | several | 2.-.-.- | IPT1 [YDR072C] | 18296751, 9368028
inositolphosphotransferase (PI (1-18:1, 2-18:1) MIPC-A (C26)) | mannosylinositol phosphorylceramide A (C26) [Golgi] + 1-phosphatidyl-1D-myo-inositol (1-18:1, 2-18:1) [Golgi membrane] => inositol phosphomannosylinositol phosphoceramide A (C26) [Golgi] + diglyceride (1-18:1, 2-18:1) [Golgi membrane] | several | 2.-.-.- | IPT1 [YDR072C] | 18296751, 9368028
inositolphosphotransferase (PI (1-16:0, 2-16:1) MIPC-B' (C24)) | mannosylinositol phosphorylceramide B' (C24) [Golgi] + 1-phosphatidyl-1D-myo-inositol (1-16:0, 2-16:1) [Golgi membrane] => inositol phosphomannosylinositol phosphoceramide B' (C24) [Golgi] + diglyceride (1-16:0, 2-16:1) [Golgi membrane] | several | 2.-.-.- | IPT1 [YDR072C] | 18296751, 9368028
inositolphosphotransferase (PI (1-16:1, 2-16:1) MIPC-B' (C24)) | mannosylinositol phosphorylceramide B' (C24) [Golgi] + 1-phosphatidyl-1D-myo-inositol (1-16:1, 2-16:1) [Golgi membrane] => inositol phosphomannosylinositol phosphoceramide B' (C24) [Golgi] + diglyceride (1-16:1, 2-16:1) [Golgi membrane] | several | 2.-.-.- | IPT1 [YDR072C] | 18296751, 9368028
inositolphosphotransferase (PI (1-18:0, 2-16:1) MIPC-B' (C24)) | mannosylinositol phosphorylceramide B' (C24) [Golgi] + 1-phosphatidyl-1D-myo-inositol (1-18:0, 2-16:1) [Golgi membrane] => inositol phosphomannosylinositol phosphoceramide B' (C24) [Golgi] + diglyceride (1-18:0, 2-16:1) [Golgi membrane] | several | 2.-.-.- | IPT1 [YDR072C] | 18296751, 9368028
inositolphosphotransferase (PI (1-18:1, 2-16:1) MIPC-B' (C24)) | mannosylinositol phosphorylceramide B' (C24) [Golgi] + 1-phosphatidyl-1D-myo-inositol (1-18:1, 2-16:1) [Golgi membrane] => inositol phosphomannosylinositol phosphoceramide B' (C24) [Golgi] + diglyceride (1-18:1, 2-16:1) [Golgi membrane] | several | 2.-.-.- | IPT1 [YDR072C] | 18296751, 9368028
inositolphosphotransferase (PI (1-16:0, 2-18:1) MIPC-B' (C24)) | mannosylinositol phosphorylceramide B' (C24) [Golgi] + 1-phosphatidyl-1D-myo-inositol (1-16:0, 2-18:1) [Golgi membrane] => inositol phosphomannosylinositol phosphoceramide B' (C24) [Golgi] + diglyceride (1-16:0, 2-18:1) [Golgi membrane] | several | 2.-.-.- | IPT1 [YDR072C] | 18296751, 9368028
inositolphosphotransferase (PI (1-16:1, 2-18:1) MIPC-B' (C24)) | mannosylinositol phosphorylceramide B' (C24) [Golgi] + 1-phosphatidyl-1D-myo-inositol (1-16:1, 2-18:1) [Golgi membrane] => inositol phosphomannosylinositol phosphoceramide B' (C24) [Golgi] + diglyceride (1-16:1, 2-18:1) [Golgi membrane] | several | 2.-.-.- | IPT1 [YDR072C] | 18296751, 9368028
inositolphosphotransferase (PI (1-18:0, 2-18:1) MIPC-B' (C24)) | mannosylinositol phosphorylceramide B' (C24) [Golgi] + 1-phosphatidyl-1D-myo-inositol (1-18:0, 2-18:1) [Golgi membrane] => inositol phosphomannosylinositol phosphoceramide B' (C24) [Golgi] + diglyceride (1-18:0, 2-18:1) [Golgi membrane] | several | 2.-.-.- | IPT1 [YDR072C] | 18296751, 9368028
inositolphosphotransferase (PI (1-18:1, 2-18:1) MIPC-B' (C24)) | mannosylinositol phosphorylceramide B' (C24) [Golgi] + 1-phosphatidyl-1D-myo-inositol (1-18:1, 2-18:1) [Golgi membrane] => inositol phosphomannosylinositol phosphoceramide B' (C24) [Golgi] + diglyceride (1-18:1, 2-18:1) [Golgi membrane] | several | 2.-.-.- | IPT1 [YDR072C] | 18296751, 9368028
inositolphosphotransferase (PI (1-16:0, 2-16:1) MIPC-B' (C26)) | mannosylinositol phosphorylceramide B' (C26) [Golgi] + 1-phosphatidyl-1D-myo-inositol (1-16:0, 2-16:1) [Golgi membrane] => inositol phosphomannosylinositol phosphoceramide B' (C26) [Golgi] + diglyceride (1-16:0, 2-16:1) [Golgi membrane] | several | 2.-.-.- | IPT1 [YDR072C] | 18296751, 9368028
inositolphosphotransferase (PI (1-16:1, 2-16:1) MIPC-B' (C26)) | mannosylinositol phosphorylceramide B' (C26) [Golgi] + 1-phosphatidyl-1D-myo-inositol (1-16:1, 2-16:1) [Golgi membrane] => inositol phosphomannosylinositol phosphoceramide B' (C26) [Golgi] + diglyceride (1-16:1, 2-16:1) [Golgi membrane] | several | 2.-.-.- | IPT1 [YDR072C] | 18296751, 9368028
inositolphosphotransferase (PI (1-18:0, 2-16:1) MIPC-B' (C26)) | mannosylinositol phosphorylceramide B' (C26) [Golgi] + 1-phosphatidyl-1D-myo-inositol (1-18:0, 2-16:1) [Golgi membrane] => inositol phosphomannosylinositol phosphoceramide B' (C26) [Golgi] + diglyceride (1-18:0, 2-16:1) [Golgi membrane] | several | 2.-.-.- | IPT1 [YDR072C] | 18296751, 9368028
inositolphosphotransferase (PI (1-18:1, 2-16:1) MIPC-B' (C26)) | mannosylinositol phosphorylceramide B' (C26) [Golgi] + 1-phosphatidyl-1D-myo-inositol (1-18:1, 2-16:1) [Golgi membrane] => inositol phosphomannosylinositol phosphoceramide B' (C26) [Golgi] + diglyceride (1-18:1, 2-16:1) [Golgi membrane] | several | 2.-.-.- | IPT1 [YDR072C] | 18296751, 9368028
inositolphosphotransferase (PI (1-16:0, 2-18:1) MIPC-B' (C26)) | mannosylinositol phosphorylceramide B' (C26) [Golgi] + 1-phosphatidyl-1D-myo-inositol (1-16:0, 2-18:1) [Golgi membrane] => inositol phosphomannosylinositol phosphoceramide B' (C26) [Golgi] + diglyceride (1-16:0, 2-18:1) [Golgi membrane] | several | 2.-.-.- | IPT1 [YDR072C] | 18296751, 9368028
inositolphosphotransferase (PI (1-16:1, 2-18:1) MIPC-B' (C26)) | mannosylinositol phosphorylceramide B' (C26) [Golgi] + 1-phosphatidyl-1D-myo-inositol (1-16:1, 2-18:1) [Golgi membrane] => inositol phosphomannosylinositol phosphoceramide B' (C26) [Golgi] + diglyceride (1-16:1, 2-18:1) [Golgi membrane] | several | 2.-.-.- | IPT1 [YDR072C] | 18296751, 9368028
inositolphosphotransferase (PI (1-18:0, 2-18:1) MIPC-B' (C26)) | mannosylinositol phosphorylceramide B' (C26) [Golgi] + 1-phosphatidyl-1D-myo-inositol (1-18:0, 2-18:1) [Golgi membrane] => inositol phosphomannosylinositol phosphoceramide B' (C26) [Golgi] + diglyceride (1-18:0, 2-18:1) [Golgi membrane] | several | 2.-.-.- | IPT1 [YDR072C] | 18296751, 9368028
inositolphosphotransferase (PI (1-18:1, 2-18:1) MIPC-B' (C26)) | mannosylinositol phosphorylceramide B' (C26) [Golgi] + 1-phosphatidyl-1D-myo-inositol (1-18:1, 2-18:1) [Golgi membrane] => inositol phosphomannosylinositol phosphoceramide B' (C26) [Golgi] + diglyceride (1-18:1, 2-18:1) [Golgi membrane] | several | 2.-.-.- | IPT1 [YDR072C] | 18296751, 9368028
inositolphosphotransferase (PI (1-16:0, 2-16:1) MIPC-B (C24)) | mannosylinositol phosphorylceramide B (C24) [Golgi] + 1-phosphatidyl-1D-myo-inositol (1-16:0, 2-16:1) [Golgi membrane] => inositol phosphomannosylinositol phosphoceramide B (C24) [Golgi] + diglyceride (1-16:0, 2-16:1) [Golgi membrane] | several | 2.-.-.- | IPT1 [YDR072C] | 18296751, 9368028
inositolphosphotransferase (PI (1-16:1, 2-16:1) MIPC-B (C24)) | mannosylinositol phosphorylceramide B (C24) [Golgi] + 1-phosphatidyl-1D-myo-inositol (1-16:1, 2-16:1) [Golgi membrane] => inositol phosphomannosylinositol phosphoceramide B (C24) [Golgi] + diglyceride (1-16:1, 2-16:1) [Golgi membrane] | several | 2.-.-.- | IPT1 [YDR072C] | 18296751, 9368028
inositolphosphotransferase (PI (1-18:0, 2-16:1) MIPC-B (C24)) | mannosylinositol phosphorylceramide B (C24) [Golgi] + 1-phosphatidyl-1D-myo-inositol (1-18:0, 2-16:1) [Golgi membrane] => inositol phosphomannosylinositol phosphoceramide B (C24) [Golgi] + diglyceride (1-18:0, 2-16:1) [Golgi membrane] | several | 2.-.-.- | IPT1 [YDR072C] | 18296751, 9368028
inositolphosphotransferase (PI (1-18:1, 2-16:1) MIPC-B (C24)) | mannosylinositol phosphorylceramide B (C24) [Golgi] + 1-phosphatidyl-1D-myo-inositol (1-18:1, 2-16:1) [Golgi membrane] => inositol phosphomannosylinositol phosphoceramide B (C24) [Golgi] + diglyceride (1-18:1, 2-16:1) [Golgi membrane] | several | 2.-.-.- | IPT1 [YDR072C] | 18296751, 9368028
inositolphosphotransferase (PI (1-16:0, 2-18:1) MIPC-B (C24)) | mannosylinositol phosphorylceramide B (C24) [Golgi] + 1-phosphatidyl-1D-myo-inositol (1-16:0, 2-18:1) [Golgi membrane] => inositol phosphomannosylinositol phosphoceramide B (C24) [Golgi] + diglyceride (1-16:0, 2-18:1) [Golgi membrane] | several | 2.-.-.- | IPT1 [YDR072C] | 18296751, 9368028
inositolphosphotransferase (PI (1-16:1, 2-18:1) MIPC-B (C24)) | mannosylinositol phosphorylceramide B (C24) [Golgi] + 1-phosphatidyl-1D-myo-inositol (1-16:1, 2-18:1) [Golgi membrane] => inositol phosphomannosylinositol phosphoceramide B (C24) [Golgi] + diglyceride (1-16:1, 2-18:1) [Golgi membrane] | several | 2.-.-.- | IPT1 [YDR072C] | 18296751, 9368028
inositolphosphotransferase (PI (1-18:0, 2-18:1) MIPC-B (C24)) | mannosylinositol phosphorylceramide B (C24) [Golgi] + 1-phosphatidyl-1D-myo-inositol (1-18:0, 2-18:1) [Golgi membrane] => inositol phosphomannosylinositol phosphoceramide B (C24) [Golgi] + diglyceride (1-18:0, 2-18:1) [Golgi membrane] | several | 2.-.-.- | IPT1 [YDR072C] | 18296751, 9368028
inositolphosphotransferase (PI (1-18:1, 2-18:1) MIPC-B (C24)) | mannosylinositol phosphorylceramide B (C24) [Golgi] + 1-phosphatidyl-1D-myo-inositol (1-18:1, 2-18:1) [Golgi membrane] => inositol phosphomannosylinositol phosphoceramide B (C24) [Golgi] + diglyceride (1-18:1, 2-18:1) [Golgi membrane] | several | 2.-.-.- | IPT1 [YDR072C] | 18296751, 9368028
inositolphosphotransferase (PI (1-16:0, 2-16:1) MIPC-B (C26)) | mannosylinositol phosphorylceramide B (C26) [Golgi] + 1-phosphatidyl-1D-myo-inositol (1-16:0, 2-16:1) [Golgi membrane] => inositol phosphomannosylinositol phosphoceramide B (C26) [Golgi] + diglyceride (1-16:0, 2-16:1) [Golgi membrane] | several | 2.-.-.- | IPT1 [YDR072C] | 18296751, 9368028
inositolphosphotransferase (PI (1-16:1, 2-16:1) MIPC-B (C26)) | mannosylinositol phosphorylceramide B (C26) [Golgi] + 1-phosphatidyl-1D-myo-inositol (1-16:1, 2-16:1) [Golgi membrane] => inositol phosphomannosylinositol phosphoceramide B (C26) [Golgi] + diglyceride (1-16:1, 2-16:1) [Golgi membrane] | several | 2.-.-.- | IPT1 [YDR072C] | 18296751, 9368028
inositolphosphotransferase (PI (1-18:0, 2-16:1) MIPC-B (C26)) | mannosylinositol phosphorylceramide B (C26) [Golgi] + 1-phosphatidyl-1D-myo-inositol (1-18:0, 2-16:1) [Golgi membrane] => inositol phosphomannosylinositol phosphoceramide B (C26) [Golgi] + diglyceride (1-18:0, 2-16:1) [Golgi membrane] | several | 2.-.-.- | IPT1 [YDR072C] | 18296751, 9368028
inositolphosphotransferase (PI (1-18:1, 2-16:1) MIPC-B (C26)) | mannosylinositol phosphorylceramide B (C26) [Golgi] + 1-phosphatidyl-1D-myo-inositol (1-18:1, 2-16:1) [Golgi membrane] => inositol phosphomannosylinositol phosphoceramide B (C26) [Golgi] + diglyceride (1-18:1, 2-16:1) [Golgi membrane] | several | 2.-.-.- | IPT1 [YDR072C] | 18296751, 9368028
inositolphosphotransferase (PI (1-16:0, 2-18:1) MIPC-B (C26)) | mannosylinositol phosphorylceramide B (C26) [Golgi] + 1-phosphatidyl-1D-myo-inositol (1-16:0, 2-18:1) [Golgi membrane] => inositol phosphomannosylinositol phosphoceramide B (C26) [Golgi] + diglyceride (1-16:0, 2-18:1) [Golgi membrane] | several | 2.-.-.- | IPT1 [YDR072C] | 18296751, 9368028
inositolphosphotransferase (PI (1-16:1, 2-18:1) MIPC-B (C26)) | mannosylinositol phosphorylceramide B (C26) [Golgi] + 1-phosphatidyl-1D-myo-inositol (1-16:1, 2-18:1) [Golgi membrane] => inositol phosphomannosylinositol phosphoceramide B (C26) [Golgi] + diglyceride (1-16:1, 2-18:1) [Golgi membrane] | several | 2.-.-.- | IPT1 [YDR072C] | 18296751, 9368028
inositolphosphotransferase (PI (1-18:0, 2-18:1) MIPC-B (C26)) | mannosylinositol phosphorylceramide B (C26) [Golgi] + 1-phosphatidyl-1D-myo-inositol (1-18:0, 2-18:1) [Golgi membrane] => inositol phosphomannosylinositol phosphoceramide B (C26) [Golgi] + diglyceride (1-18:0, 2-18:1) [Golgi membrane] | several | 2.-.-.- | IPT1 [YDR072C] | 18296751, 9368028
inositolphosphotransferase (PI (1-18:1, 2-18:1) MIPC-B (C26)) | mannosylinositol phosphorylceramide B (C26) [Golgi] + 1-phosphatidyl-1D-myo-inositol (1-18:1, 2-18:1) [Golgi membrane] => inositol phosphomannosylinositol phosphoceramide B (C26) [Golgi] + diglyceride (1-18:1, 2-18:1) [Golgi membrane] | several | 2.-.-.- | IPT1 [YDR072C] | 18296751, 9368028
inositolphosphotransferase (PI (1-16:0, 2-16:1) MIPC-C (C24)) | mannosylinositol phosphorylceramide C (C24) [Golgi] + 1-phosphatidyl-1D-myo-inositol (1-16:0, 2-16:1) [Golgi membrane] => inositol phosphomannosylinositol phosphoceramide C (C24) [Golgi] + diglyceride (1-16:0, 2-16:1) [Golgi membrane] | several | 2.-.-.- | IPT1 [YDR072C] | 18296751, 9368028
inositolphosphotransferase (PI (1-16:1, 2-16:1) MIPC-C (C24)) | mannosylinositol phosphorylceramide C (C24) [Golgi] + 1-phosphatidyl-1D-myo-inositol (1-16:1, 2-16:1) [Golgi membrane] => inositol phosphomannosylinositol phosphoceramide C (C24) [Golgi] + diglyceride (1-16:1, 2-16:1) [Golgi membrane] | several | 2.-.-.- | IPT1 [YDR072C] | 18296751, 9368028
inositolphosphotransferase (PI (1-18:0, 2-16:1) MIPC-C (C24)) | mannosylinositol phosphorylceramide C (C24) [Golgi] + 1-phosphatidyl-1D-myo-inositol (1-18:0, 2-16:1) [Golgi membrane] => inositol phosphomannosylinositol phosphoceramide C (C24) [Golgi] + diglyceride (1-18:0, 2-16:1) [Golgi membrane] | several | 2.-.-.- | IPT1 [YDR072C] | 18296751, 9368028
inositolphosphotransferase (PI (1-18:1, 2-16:1) MIPC-C (C24)) | mannosylinositol phosphorylceramide C (C24) [Golgi] + 1-phosphatidyl-1D-myo-inositol (1-18:1, 2-16:1) [Golgi membrane] => inositol phosphomannosylinositol phosphoceramide C (C24) [Golgi] + diglyceride (1-18:1, 2-16:1) [Golgi membrane] | several | 2.-.-.- | IPT1 [YDR072C] | 18296751, 9368028
inositolphosphotransferase (PI (1-16:0, 2-18:1) MIPC-C (C24)) | mannosylinositol phosphorylceramide C (C24) [Golgi] + 1-phosphatidyl-1D-myo-inositol (1-16:0, 2-18:1) [Golgi membrane] => inositol phosphomannosylinositol phosphoceramide C (C24) [Golgi] + diglyceride (1-16:0, 2-18:1) [Golgi membrane] | several | 2.-.-.- | IPT1 [YDR072C] | 18296751, 9368028
inositolphosphotransferase (PI (1-16:1, 2-18:1) MIPC-C (C24)) | mannosylinositol phosphorylceramide C (C24) [Golgi] + 1-phosphatidyl-1D-myo-inositol (1-16:1, 2-18:1) [Golgi membrane] => inositol phosphomannosylinositol phosphoceramide C (C24) [Golgi] + diglyceride (1-16:1, 2-18:1) [Golgi membrane] | several | 2.-.-.- | IPT1 [YDR072C] | 18296751, 9368028
inositolphosphotransferase (PI (1-18:0, 2-18:1) MIPC-C (C24)) | mannosylinositol phosphorylceramide C (C24) [Golgi] + 1-phosphatidyl-1D-myo-inositol (1-18:0, 2-18:1) [Golgi membrane] => inositol phosphomannosylinositol phosphoceramide C (C24) [Golgi] + diglyceride (1-18:0, 2-18:1) [Golgi membrane] | several | 2.-.-.- | IPT1 [YDR072C] | 18296751, 9368028
inositolphosphotransferase (PI (1-18:1, 2-18:1) MIPC-C (C24)) | mannosylinositol phosphorylceramide C (C24) [Golgi] + 1-phosphatidyl-1D-myo-inositol (1-18:1, 2-18:1) [Golgi membrane] => inositol phosphomannosylinositol phosphoceramide C (C24) [Golgi] + diglyceride (1-18:1, 2-18:1) [Golgi membrane] | several | 2.-.-.- | IPT1 [YDR072C] | 18296751, 9368028
inositolphosphotransferase (PI (1-16:0, 2-16:1) MIPC-C (C26)) | mannosylinositol phosphorylceramide C (C26) [Golgi] + 1-phosphatidyl-1D-myo-inositol (1-16:0, 2-16:1) [Golgi membrane] => inositol phosphomannosylinositol phosphoceramide C (C26) [Golgi] + diglyceride (1-16:0, 2-16:1) [Golgi membrane] | several | 2.-.-.- | IPT1 [YDR072C] | 18296751, 9368028
inositolphosphotransferase (PI (1-16:1, 2-16:1) MIPC-C (C26)) | mannosylinositol phosphorylceramide C (C26) [Golgi] + 1-phosphatidyl-1D-myo-inositol (1-16:1, 2-16:1) [Golgi membrane] => inositol phosphomannosylinositol phosphoceramide C (C26) [Golgi] + diglyceride (1-16:1, 2-16:1) [Golgi membrane] | several | 2.-.-.- | IPT1 [YDR072C] | 18296751, 9368028
inositolphosphotransferase (PI (1-18:0, 2-16:1) MIPC-C (C26)) | mannosylinositol phosphorylceramide C (C26) [Golgi] + 1-phosphatidyl-1D-myo-inositol (1-18:0, 2-16:1) [Golgi membrane] => inositol phosphomannosylinositol phosphoceramide C (C26) [Golgi] + diglyceride (1-18:0, 2-16:1) [Golgi membrane] | several | 2.-.-.- | IPT1 [YDR072C] | 18296751, 9368028
inositolphosphotransferase (PI (1-18:1, 2-16:1) MIPC-C (C26)) | mannosylinositol phosphorylceramide C (C26) [Golgi] + 1-phosphatidyl-1D-myo-inositol (1-18:1, 2-16:1) [Golgi membrane] => inositol phosphomannosylinositol phosphoceramide C (C26) [Golgi] + diglyceride (1-18:1, 2-16:1) [Golgi membrane] | several | 2.-.-.- | IPT1 [YDR072C] | 18296751, 9368028
inositolphosphotransferase (PI (1-16:0, 2-18:1) MIPC-C (C26)) | mannosylinositol phosphorylceramide C (C26) [Golgi] + 1-phosphatidyl-1D-myo-inositol (1-16:0, 2-18:1) [Golgi membrane] => inositol phosphomannosylinositol phosphoceramide C (C26) [Golgi] + diglyceride (1-16:0, 2-18:1) [Golgi membrane] | several | 2.-.-.- | IPT1 [YDR072C] | 18296751, 9368028
inositolphosphotransferase (PI (1-16:1, 2-18:1) MIPC-C (C26)) | mannosylinositol phosphorylceramide C (C26) [Golgi] + 1-phosphatidyl-1D-myo-inositol (1-16:1, 2-18:1) [Golgi membrane] => inositol phosphomannosylinositol phosphoceramide C (C26) [Golgi] + diglyceride (1-16:1, 2-18:1) [Golgi membrane] | several | 2.-.-.- | IPT1 [YDR072C] | 18296751, 9368028
inositolphosphotransferase (PI (1-18:0, 2-18:1) MIPC-C (C26)) | mannosylinositol phosphorylceramide C (C26) [Golgi] + 1-phosphatidyl-1D-myo-inositol (1-18:0, 2-18:1) [Golgi membrane] => inositol phosphomannosylinositol phosphoceramide C (C26) [Golgi] + diglyceride (1-18:0, 2-18:1) [Golgi membrane] | several | 2.-.-.- | IPT1 [YDR072C] | 18296751, 9368028
inositolphosphotransferase (PI (1-18:1, 2-18:1) MIPC-C (C26)) | mannosylinositol phosphorylceramide C (C26) [Golgi] + 1-phosphatidyl-1D-myo-inositol (1-18:1, 2-18:1) [Golgi membrane] => inositol phosphomannosylinositol phosphoceramide C (C26) [Golgi] + diglyceride (1-18:1, 2-18:1) [Golgi membrane] | several | 2.-.-.- | IPT1 [YDR072C] | 18296751, 9368028
inositolphosphotransferase (PI (1-16:0, 2-16:1) MIPC-D (C24)) | mannosylinositol phosphorylceramide D (C24) [Golgi] + 1-phosphatidyl-1D-myo-inositol (1-16:0, 2-16:1) [Golgi membrane] => inositol phosphomannosylinositol phosphoceramide D (C24) [Golgi] + diglyceride (1-16:0, 2-16:1) [Golgi membrane] | several | 2.-.-.- | IPT1 [YDR072C] | 18296751, 9368028
inositolphosphotransferase (PI (1-16:1, 2-16:1) MIPC-D (C24)) | mannosylinositol phosphorylceramide D (C24) [Golgi] + 1-phosphatidyl-1D-myo-inositol (1-16:1, 2-16:1) [Golgi membrane] => inositol phosphomannosylinositol phosphoceramide D (C24) [Golgi] + diglyceride (1-16:1, 2-16:1) [Golgi membrane] | several | 2.-.-.- | IPT1 [YDR072C] | 18296751, 9368028
inositolphosphotransferase (PI (1-18:0, 2-16:1) MIPC-D (C24)) | mannosylinositol phosphorylceramide D (C24) [Golgi] + 1-phosphatidyl-1D-myo-inositol (1-18:0, 2-16:1) [Golgi membrane] => inositol phosphomannosylinositol phosphoceramide D (C24) [Golgi] + diglyceride (1-18:0, 2-16:1) [Golgi membrane] | several | 2.-.-.- | IPT1 [YDR072C] | 18296751, 9368028
inositolphosphotransferase (PI (1-18:1, 2-16:1) MIPC-D (C24)) | mannosylinositol phosphorylceramide D (C24) [Golgi] + 1-phosphatidyl-1D-myo-inositol (1-18:1, 2-16:1) [Golgi membrane] => inositol phosphomannosylinositol phosphoceramide D (C24) [Golgi] + diglyceride (1-18:1, 2-16:1) [Golgi membrane] | several | 2.-.-.- | IPT1 [YDR072C] | 18296751, 9368028
inositolphosphotransferase (PI (1-16:0, 2-18:1) MIPC-D (C24)) | mannosylinositol phosphorylceramide D (C24) [Golgi] + 1-phosphatidyl-1D-myo-inositol (1-16:0, 2-18:1) [Golgi membrane] => inositol phosphomannosylinositol phosphoceramide D (C24) [Golgi] + diglyceride (1-16:0, 2-18:1) [Golgi membrane] | several | 2.-.-.- | IPT1 [YDR072C] | 18296751, 9368028
inositolphosphotransferase (PI (1-16:1, 2-18:1) MIPC-D (C24)) | mannosylinositol phosphorylceramide D (C24) [Golgi] + 1-phosphatidyl-1D-myo-inositol (1-16:1, 2-18:1) [Golgi membrane] => inositol phosphomannosylinositol phosphoceramide D (C24) [Golgi] + diglyceride (1-16:1, 2-18:1) [Golgi membrane] | several | 2.-.-.- | IPT1 [YDR072C] | 18296751, 9368028
inositolphosphotransferase (PI (1-18:0, 2-18:1) MIPC-D (C24)) | mannosylinositol phosphorylceramide D (C24) [Golgi] + 1-phosphatidyl-1D-myo-inositol (1-18:0, 2-18:1) [Golgi membrane] => inositol phosphomannosylinositol phosphoceramide D (C24) [Golgi] + diglyceride (1-18:0, 2-18:1) [Golgi membrane] | several | 2.-.-.- | IPT1 [YDR072C] | 18296751, 9368028
inositolphosphotransferase (PI (1-18:1, 2-18:1) MIPC-D (C24)) | mannosylinositol phosphorylceramide D (C24) [Golgi] + 1-phosphatidyl-1D-myo-inositol (1-18:1, 2-18:1) [Golgi membrane] => inositol phosphomannosylinositol phosphoceramide D (C24) [Golgi] + diglyceride (1-18:1, 2-18:1) [Golgi membrane] | several | 2.-.-.- | IPT1 [YDR072C] | 18296751, 9368028
inositolphosphotransferase (PI (1-16:0, 2-16:1) MIPC-D (C26)) | mannosylinositol phosphorylceramide D (C26) [Golgi] + 1-phosphatidyl-1D-myo-inositol (1-16:0, 2-16:1) [Golgi membrane] => inositol phosphomannosylinositol phosphoceramide D (C26) [Golgi] + diglyceride (1-16:0, 2-16:1) [Golgi membrane] | several | 2.-.-.- | IPT1 [YDR072C] | 18296751, 9368028
inositolphosphotransferase (PI (1-16:1, 2-16:1) MIPC-D (C26)) | mannosylinositol phosphorylceramide D (C26) [Golgi] + 1-phosphatidyl-1D-myo-inositol (1-16:1, 2-16:1) [Golgi membrane] => inositol phosphomannosylinositol phosphoceramide D (C26) [Golgi] + diglyceride (1-16:1, 2-16:1) [Golgi membrane] | several | 2.-.-.- | IPT1 [YDR072C] | 18296751, 9368028
inositolphosphotransferase (PI (1-18:0, 2-16:1) MIPC-D (C26)) | mannosylinositol phosphorylceramide D (C26) [Golgi] + 1-phosphatidyl-1D-myo-inositol (1-18:0, 2-16:1) [Golgi membrane] => inositol phosphomannosylinositol phosphoceramide D (C26) [Golgi] + diglyceride (1-18:0, 2-16:1) [Golgi membrane] | several | 2.-.-.- | IPT1 [YDR072C] | 18296751, 9368028
inositolphosphotransferase (PI (1-18:1, 2-16:1) MIPC-D (C26)) | mannosylinositol phosphorylceramide D (C26) [Golgi] + 1-phosphatidyl-1D-myo-inositol (1-18:1, 2-16:1) [Golgi membrane] => inositol phosphomannosylinositol phosphoceramide D (C26) [Golgi] + diglyceride (1-18:1, 2-16:1) [Golgi membrane] | several | 2.-.-.- | IPT1 [YDR072C] | 18296751, 9368028
inositolphosphotransferase (PI (1-16:0, 2-18:1) MIPC-D (C26)) | mannosylinositol phosphorylceramide D (C26) [Golgi] + 1-phosphatidyl-1D-myo-inositol (1-16:0, 2-18:1) [Golgi membrane] => inositol phosphomannosylinositol phosphoceramide D (C26) [Golgi] + diglyceride (1-16:0, 2-18:1) [Golgi membrane] | several | 2.-.-.- | IPT1 [YDR072C] | 18296751, 9368028
inositolphosphotransferase (PI (1-16:1, 2-18:1) MIPC-D (C26)) | mannosylinositol phosphorylceramide D (C26) [Golgi] + 1-phosphatidyl-1D-myo-inositol (1-16:1, 2-18:1) [Golgi membrane] => inositol phosphomannosylinositol phosphoceramide D (C26) [Golgi] + diglyceride (1-16:1, 2-18:1) [Golgi membrane] | several | 2.-.-.- | IPT1 [YDR072C] | 18296751, 9368028
inositolphosphotransferase (PI (1-18:0, 2-18:1) MIPC-D (C26)) | mannosylinositol phosphorylceramide D (C26) [Golgi] + 1-phosphatidyl-1D-myo-inositol (1-18:0, 2-18:1) [Golgi membrane] => inositol phosphomannosylinositol phosphoceramide D (C26) [Golgi] + diglyceride (1-18:0, 2-18:1) [Golgi membrane] | several | 2.-.-.- | IPT1 [YDR072C] | 18296751, 9368028
inositolphosphotransferase (PI (1-18:1, 2-18:1) MIPC-D (C26)) | mannosylinositol phosphorylceramide D (C26) [Golgi] + 1-phosphatidyl-1D-myo-inositol (1-18:1, 2-18:1) [Golgi membrane] => inositol phosphomannosylinositol phosphoceramide D (C26) [Golgi] + diglyceride (1-18:1, 2-18:1) [Golgi membrane] | several | 2.-.-.- | IPT1 [YDR072C] | 18296751, 9368028

Subsystem: Sphingoglycolipid metabolism